Iron uptake and metabolism in an organism or community that the file does not name
Subsystem of JX_bin_13_pep (JianfengLiu1/Biohydrogen_GEMs_iMeta), a genome-scale metabolic model of an organism or community that the file does not name. It holds 3 reactions.
The model file names no subsystems; reactions are grouped by the subsystem or pathway that their identifiers have in BiGG, VMH, KEGG or MetaCyc, so a group may be only a fragment of its pathway.

reaction | equation | compartment | EC | gene rule | PMID
CMCBTFtpp: Carboxymycobactin secretion  to periplasm | Carboxymycobactin T (R=8 carbon, final carbon is carboxyl group) [cytosol] + H+ [periplasm] -> Carboxymycobactin T (R=8 carbon, final carbon is carboxyl group) [periplasm] + H+ [cytosol] | several | - | - | -
CMCBTFtex: Carboxymycobactin secretion  to extracellular | Carboxymycobactin T (R=8 carbon, final carbon is carboxyl group) [periplasm] + H+ [periplasm] -> Carboxymycobactin T (R=8 carbon, final carbon is carboxyl group) [extracellular space] + H+ [cytosol] | several | - | - | -
FE3PYOVDL2: Ferripyoverdine complex formation  P putida KT2440 specific | Iron (Fe3+) + Pyoverdine P putida specific <-> Ferrypyoverdine P putida KT2440 specific | extracellular space | - | none (spontaneous) | -